Path2Models BMID000000141862: Isoquinoline alkaloid biosynthesis
Organism: Bacillus thuringiensis subsp. konkukian (strain 97-27)
3 reactions and 7 genes.
The model assigns no subsystems; reactions are grouped by the KEGG pathway of their KEGG reaction, so a group may be only a fragment of its pathway. Arrows are two-way because the pipeline did not curate directions.

- H2O + dopamine + dioxygen ⇌ 3,4-dihydroxyphenylacetaldehyde + NH4(+) + hydrogen peroxide in the intracellular. 4-(2-Aminoethyl)-1,2-benzenediol:oxygen oxidoreductase(deaminating)(flavin-containing) (EC 1.4.3.21, 1.4.3.4, 1.4.3.6, 1.4.9.2), encoded by BT9727_1764 or BT9727_1846 or MetaCyc_GJID_1850_MONOMER or MetaCyc_GJID_1932_MONOMER.
- H(+) + H2O + dioxygen + L-tyrosine zwitterion ⇌ H(+) + NH4(+) + 3-(4-hydroxyphenyl)pyruvate + hydrogen peroxide in the intracellular. L-Tyrosine:oxygen oxidoreductase (deaminating) (EC 1.4.3.2), encoded by BT9727_1400 or BT9727_1426 or BT9727_2696.
- 2-oxoglutarate + L-tyrosine zwitterion ⇌ 3-(4-hydroxyphenyl)pyruvate + L-glutamate in the intracellular. L-tyrosine:2-oxoglutarate aminotransferase (EC 2.6.1.1, 2.6.1.5, 2.6.1.57, 2.6.1.9), encoded by BT9727_1426 or BT9727_1400 or BT9727_2696.